One subsystem of The Consensus Genome-Scale Metabolic Model of Yeast (hongzhonglu/digital_cell_course), a genome-scale metabolic model of Saccharomyces cerevisiae S288C: 80 reactions and 2 genes.

1. IPC synthase (PI (1-16:0, 2-16:1) ceramide-1 (C24)), EC 2.-.-.-
   ceramide-1 (C24) [Golgi] + 1-phosphatidyl-1D-myo-inositol (1-16:0, 2-16:1) [Golgi membrane] → inositol-P-ceramide A (C24) [Golgi] + diglyceride (1-16:0, 2-16:1) [Golgi membrane]
   Genes: KEI1 and AUR1
   Evidence: PMID 18296751, 9092515

2. IPC synthase (PI (1-16:1, 2-16:1) ceramide-1 (C24)), EC 2.-.-.-
   ceramide-1 (C24) [Golgi] + 1-phosphatidyl-1D-myo-inositol (1-16:1, 2-16:1) [Golgi membrane] → inositol-P-ceramide A (C24) [Golgi] + diglyceride (1-16:1, 2-16:1) [Golgi membrane]
   Genes: KEI1 and AUR1
   Evidence: PMID 18296751, 9092515

3. IPC synthase (PI (1-18:0, 2-16:1) ceramide-1 (C24)), EC 2.-.-.-
   ceramide-1 (C24) [Golgi] + 1-phosphatidyl-1D-myo-inositol (1-18:0, 2-16:1) [Golgi membrane] → inositol-P-ceramide A (C24) [Golgi] + diglyceride (1-18:0, 2-16:1) [Golgi membrane]
   Genes: KEI1 and AUR1
   Evidence: PMID 18296751, 9092515

4. IPC synthase (PI (1-18:1, 2-16:1) ceramide-1 (C24)), EC 2.-.-.-
   ceramide-1 (C24) [Golgi] + 1-phosphatidyl-1D-myo-inositol (1-18:1, 2-16:1) [Golgi membrane] → inositol-P-ceramide A (C24) [Golgi] + diglyceride (1-18:1, 2-16:1) [Golgi membrane]
   Genes: KEI1 and AUR1
   Evidence: PMID 18296751, 9092515

5. IPC synthase (PI (1-16:0, 2-18:1) ceramide-1 (C24)), EC 2.-.-.-
   ceramide-1 (C24) [Golgi] + 1-phosphatidyl-1D-myo-inositol (1-16:0, 2-18:1) [Golgi membrane] → inositol-P-ceramide A (C24) [Golgi] + diglyceride (1-16:0, 2-18:1) [Golgi membrane]
   Genes: KEI1 and AUR1
   Evidence: PMID 18296751, 9092515

6. IPC synthase (PI (1-16:1, 2-18:1) ceramide-1 (C24)), EC 2.-.-.-
   ceramide-1 (C24) [Golgi] + 1-phosphatidyl-1D-myo-inositol (1-16:1, 2-18:1) [Golgi membrane] → inositol-P-ceramide A (C24) [Golgi] + diglyceride (1-16:1, 2-18:1) [Golgi membrane]
   Genes: KEI1 and AUR1
   Evidence: PMID 18296751, 9092515

7. IPC synthase (PI (1-18:0, 2-18:1) ceramide-1 (C24)), EC 2.-.-.-
   ceramide-1 (C24) [Golgi] + 1-phosphatidyl-1D-myo-inositol (1-18:0, 2-18:1) [Golgi membrane] → inositol-P-ceramide A (C24) [Golgi] + diglyceride (1-18:0, 2-18:1) [Golgi membrane]
   Genes: KEI1 and AUR1
   Evidence: PMID 18296751, 9092515

8. IPC synthase (PI (1-18:1, 2-18:1) ceramide-1 (C24)), EC 2.-.-.-
   ceramide-1 (C24) [Golgi] + 1-phosphatidyl-1D-myo-inositol (1-18:1, 2-18:1) [Golgi membrane] → inositol-P-ceramide A (C24) [Golgi] + diglyceride (1-18:1, 2-18:1) [Golgi membrane]
   Genes: KEI1 and AUR1
   Evidence: PMID 18296751, 9092515

9. IPC synthase (PI (1-16:0, 2-16:1) ceramide-1 (C26)), EC 2.-.-.-
   ceramide-1 (C26) [Golgi] + 1-phosphatidyl-1D-myo-inositol (1-16:0, 2-16:1) [Golgi membrane] → inositol-P-ceramide A (C26) [Golgi] + diglyceride (1-16:0, 2-16:1) [Golgi membrane]
   Genes: KEI1 and AUR1
   Evidence: PMID 18296751, 9092515

10. IPC synthase (PI (1-16:1, 2-16:1) ceramide-1 (C26)), EC 2.-.-.-
   ceramide-1 (C26) [Golgi] + 1-phosphatidyl-1D-myo-inositol (1-16:1, 2-16:1) [Golgi membrane] → inositol-P-ceramide A (C26) [Golgi] + diglyceride (1-16:1, 2-16:1) [Golgi membrane]
   Genes: KEI1 and AUR1
   Evidence: PMID 18296751, 9092515

11. IPC synthase (PI (1-18:0, 2-16:1) ceramide-1 (C26)), EC 2.-.-.-
   ceramide-1 (C26) [Golgi] + 1-phosphatidyl-1D-myo-inositol (1-18:0, 2-16:1) [Golgi membrane] → inositol-P-ceramide A (C26) [Golgi] + diglyceride (1-18:0, 2-16:1) [Golgi membrane]
   Genes: KEI1 and AUR1
   Evidence: PMID 18296751, 9092515

12. IPC synthase (PI (1-18:1, 2-16:1) ceramide-1 (C26)), EC 2.-.-.-
   ceramide-1 (C26) [Golgi] + 1-phosphatidyl-1D-myo-inositol (1-18:1, 2-16:1) [Golgi membrane] → inositol-P-ceramide A (C26) [Golgi] + diglyceride (1-18:1, 2-16:1) [Golgi membrane]
   Genes: KEI1 and AUR1
   Evidence: PMID 18296751, 9092515

13. IPC synthase (PI (1-16:0, 2-18:1) ceramide-1 (C26)), EC 2.-.-.-
   ceramide-1 (C26) [Golgi] + 1-phosphatidyl-1D-myo-inositol (1-16:0, 2-18:1) [Golgi membrane] → inositol-P-ceramide A (C26) [Golgi] + diglyceride (1-16:0, 2-18:1) [Golgi membrane]
   Genes: KEI1 and AUR1
   Evidence: PMID 18296751, 9092515

14. IPC synthase (PI (1-16:1, 2-18:1) ceramide-1 (C26)), EC 2.-.-.-
   ceramide-1 (C26) [Golgi] + 1-phosphatidyl-1D-myo-inositol (1-16:1, 2-18:1) [Golgi membrane] → inositol-P-ceramide A (C26) [Golgi] + diglyceride (1-16:1, 2-18:1) [Golgi membrane]
   Genes: KEI1 and AUR1
   Evidence: PMID 18296751, 9092515

15. IPC synthase (PI (1-18:0, 2-18:1) ceramide-1 (C26)), EC 2.-.-.-
   ceramide-1 (C26) [Golgi] + 1-phosphatidyl-1D-myo-inositol (1-18:0, 2-18:1) [Golgi membrane] → inositol-P-ceramide A (C26) [Golgi] + diglyceride (1-18:0, 2-18:1) [Golgi membrane]
   Genes: KEI1 and AUR1
   Evidence: PMID 18296751, 9092515

16. IPC synthase (PI (1-18:1, 2-18:1) ceramide-1 (C26)), EC 2.-.-.-
   ceramide-1 (C26) [Golgi] + 1-phosphatidyl-1D-myo-inositol (1-18:1, 2-18:1) [Golgi membrane] → inositol-P-ceramide A (C26) [Golgi] + diglyceride (1-18:1, 2-18:1) [Golgi membrane]
   Genes: KEI1 and AUR1
   Evidence: PMID 18296751, 9092515

17. IPC synthase (PI (1-16:0, 2-16:1) ceramide-2' (C24)), EC 2.-.-.-
   ceramide-2' (C24) [Golgi] + 1-phosphatidyl-1D-myo-inositol (1-16:0, 2-16:1) [Golgi membrane] → inositol-P-ceramide B' (C24) [Golgi] + diglyceride (1-16:0, 2-16:1) [Golgi membrane]
   Genes: KEI1 and AUR1
   Evidence: PMID 18296751, 9092515

18. IPC synthase (PI (1-16:1, 2-16:1) ceramide-2' (C24)), EC 2.-.-.-
   ceramide-2' (C24) [Golgi] + 1-phosphatidyl-1D-myo-inositol (1-16:1, 2-16:1) [Golgi membrane] → inositol-P-ceramide B' (C24) [Golgi] + diglyceride (1-16:1, 2-16:1) [Golgi membrane]
   Genes: KEI1 and AUR1
   Evidence: PMID 18296751, 9092515

19. IPC synthase (PI (1-18:0, 2-16:1) ceramide-2' (C24)), EC 2.-.-.-
   ceramide-2' (C24) [Golgi] + 1-phosphatidyl-1D-myo-inositol (1-18:0, 2-16:1) [Golgi membrane] → inositol-P-ceramide B' (C24) [Golgi] + diglyceride (1-18:0, 2-16:1) [Golgi membrane]
   Genes: KEI1 and AUR1
   Evidence: PMID 18296751, 9092515

20. IPC synthase (PI (1-18:1, 2-16:1) ceramide-2' (C24)), EC 2.-.-.-
   ceramide-2' (C24) [Golgi] + 1-phosphatidyl-1D-myo-inositol (1-18:1, 2-16:1) [Golgi membrane] → inositol-P-ceramide B' (C24) [Golgi] + diglyceride (1-18:1, 2-16:1) [Golgi membrane]
   Genes: KEI1 and AUR1
   Evidence: PMID 18296751, 9092515

21. IPC synthase (PI (1-16:0, 2-18:1) ceramide-2' (C24)), EC 2.-.-.-
   ceramide-2' (C24) [Golgi] + 1-phosphatidyl-1D-myo-inositol (1-16:0, 2-18:1) [Golgi membrane] → inositol-P-ceramide B' (C24) [Golgi] + diglyceride (1-16:0, 2-18:1) [Golgi membrane]
   Genes: KEI1 and AUR1
   Evidence: PMID 18296751, 9092515

22. IPC synthase (PI (1-16:1, 2-18:1) ceramide-2' (C24)), EC 2.-.-.-
   ceramide-2' (C24) [Golgi] + 1-phosphatidyl-1D-myo-inositol (1-16:1, 2-18:1) [Golgi membrane] → inositol-P-ceramide B' (C24) [Golgi] + diglyceride (1-16:1, 2-18:1) [Golgi membrane]
   Genes: KEI1 and AUR1
   Evidence: PMID 18296751, 9092515

23. IPC synthase (PI (1-18:0, 2-18:1) ceramide-2' (C24)), EC 2.-.-.-
   ceramide-2' (C24) [Golgi] + 1-phosphatidyl-1D-myo-inositol (1-18:0, 2-18:1) [Golgi membrane] → inositol-P-ceramide B' (C24) [Golgi] + diglyceride (1-18:0, 2-18:1) [Golgi membrane]
   Genes: KEI1 and AUR1
   Evidence: PMID 18296751, 9092515

24. IPC synthase (PI (1-18:1, 2-18:1) ceramide-2' (C24)), EC 2.-.-.-
   ceramide-2' (C24) [Golgi] + 1-phosphatidyl-1D-myo-inositol (1-18:1, 2-18:1) [Golgi membrane] → inositol-P-ceramide B' (C24) [Golgi] + diglyceride (1-18:1, 2-18:1) [Golgi membrane]
   Genes: KEI1 and AUR1
   Evidence: PMID 18296751, 9092515

25. IPC synthase (PI (1-16:0, 2-16:1) ceramide-2' (C26)), EC 2.-.-.-
   ceramide-2' (C26) [Golgi] + 1-phosphatidyl-1D-myo-inositol (1-16:0, 2-16:1) [Golgi membrane] → inositol-P-ceramide B' (C26) [Golgi] + diglyceride (1-16:0, 2-16:1) [Golgi membrane]
   Genes: KEI1 and AUR1
   Evidence: PMID 18296751, 9092515

26. IPC synthase (PI (1-16:1, 2-16:1) ceramide-2' (C26)), EC 2.-.-.-
   ceramide-2' (C26) [Golgi] + 1-phosphatidyl-1D-myo-inositol (1-16:1, 2-16:1) [Golgi membrane] → inositol-P-ceramide B' (C26) [Golgi] + diglyceride (1-16:1, 2-16:1) [Golgi membrane]
   Genes: KEI1 and AUR1
   Evidence: PMID 18296751, 9092515

27. IPC synthase (PI (1-18:0, 2-16:1) ceramide-2' (C26)), EC 2.-.-.-
   ceramide-2' (C26) [Golgi] + 1-phosphatidyl-1D-myo-inositol (1-18:0, 2-16:1) [Golgi membrane] → inositol-P-ceramide B' (C26) [Golgi] + diglyceride (1-18:0, 2-16:1) [Golgi membrane]
   Genes: KEI1 and AUR1
   Evidence: PMID 18296751, 9092515

28. IPC synthase (PI (1-18:1, 2-16:1) ceramide-2' (C26)), EC 2.-.-.-
   ceramide-2' (C26) [Golgi] + 1-phosphatidyl-1D-myo-inositol (1-18:1, 2-16:1) [Golgi membrane] → inositol-P-ceramide B' (C26) [Golgi] + diglyceride (1-18:1, 2-16:1) [Golgi membrane]
   Genes: KEI1 and AUR1
   Evidence: PMID 18296751, 9092515

29. IPC synthase (PI (1-16:0, 2-18:1) ceramide-2' (C26)), EC 2.-.-.-
   ceramide-2' (C26) [Golgi] + 1-phosphatidyl-1D-myo-inositol (1-16:0, 2-18:1) [Golgi membrane] → inositol-P-ceramide B' (C26) [Golgi] + diglyceride (1-16:0, 2-18:1) [Golgi membrane]
   Genes: KEI1 and AUR1
   Evidence: PMID 18296751, 9092515

30. IPC synthase (PI (1-16:1, 2-18:1) ceramide-2' (C26)), EC 2.-.-.-
   ceramide-2' (C26) [Golgi] + 1-phosphatidyl-1D-myo-inositol (1-16:1, 2-18:1) [Golgi membrane] → inositol-P-ceramide B' (C26) [Golgi] + diglyceride (1-16:1, 2-18:1) [Golgi membrane]
   Genes: KEI1 and AUR1
   Evidence: PMID 18296751, 9092515

31. IPC synthase (PI (1-18:0, 2-18:1) ceramide-2' (C26)), EC 2.-.-.-
   ceramide-2' (C26) [Golgi] + 1-phosphatidyl-1D-myo-inositol (1-18:0, 2-18:1) [Golgi membrane] → inositol-P-ceramide B' (C26) [Golgi] + diglyceride (1-18:0, 2-18:1) [Golgi membrane]
   Genes: KEI1 and AUR1
   Evidence: PMID 18296751, 9092515

32. IPC synthase (PI (1-18:1, 2-18:1) ceramide-2' (C26)), EC 2.-.-.-
   ceramide-2' (C26) [Golgi] + 1-phosphatidyl-1D-myo-inositol (1-18:1, 2-18:1) [Golgi membrane] → inositol-P-ceramide B' (C26) [Golgi] + diglyceride (1-18:1, 2-18:1) [Golgi membrane]
   Genes: KEI1 and AUR1
   Evidence: PMID 18296751, 9092515

33. IPC synthase (PI (1-16:0, 2-16:1) ceramide-2 (C24)), EC 2.-.-.-
   ceramide-2 (C24) [Golgi] + 1-phosphatidyl-1D-myo-inositol (1-16:0, 2-16:1) [Golgi membrane] → inositol-P-ceramide B (C24) [Golgi] + diglyceride (1-16:0, 2-16:1) [Golgi membrane]
   Genes: KEI1 and AUR1
   Evidence: PMID 18296751, 9092515

34. IPC synthase (PI (1-16:1, 2-16:1) ceramide-2 (C24)), EC 2.-.-.-
   ceramide-2 (C24) [Golgi] + 1-phosphatidyl-1D-myo-inositol (1-16:1, 2-16:1) [Golgi membrane] → inositol-P-ceramide B (C24) [Golgi] + diglyceride (1-16:1, 2-16:1) [Golgi membrane]
   Genes: KEI1 and AUR1
   Evidence: PMID 18296751, 9092515

35. IPC synthase (PI (1-18:0, 2-16:1) ceramide-2 (C24)), EC 2.-.-.-
   ceramide-2 (C24) [Golgi] + 1-phosphatidyl-1D-myo-inositol (1-18:0, 2-16:1) [Golgi membrane] → inositol-P-ceramide B (C24) [Golgi] + diglyceride (1-18:0, 2-16:1) [Golgi membrane]
   Genes: KEI1 and AUR1
   Evidence: PMID 18296751, 9092515

36. IPC synthase (PI (1-18:1, 2-16:1) ceramide-2 (C24)), EC 2.-.-.-
   ceramide-2 (C24) [Golgi] + 1-phosphatidyl-1D-myo-inositol (1-18:1, 2-16:1) [Golgi membrane] → inositol-P-ceramide B (C24) [Golgi] + diglyceride (1-18:1, 2-16:1) [Golgi membrane]
   Genes: KEI1 and AUR1
   Evidence: PMID 18296751, 9092515

37. IPC synthase (PI (1-16:0, 2-18:1) ceramide-2 (C24)), EC 2.-.-.-
   ceramide-2 (C24) [Golgi] + 1-phosphatidyl-1D-myo-inositol (1-16:0, 2-18:1) [Golgi membrane] → inositol-P-ceramide B (C24) [Golgi] + diglyceride (1-16:0, 2-18:1) [Golgi membrane]
   Genes: KEI1 and AUR1
   Evidence: PMID 18296751, 9092515

38. IPC synthase (PI (1-16:1, 2-18:1) ceramide-2 (C24)), EC 2.-.-.-
   ceramide-2 (C24) [Golgi] + 1-phosphatidyl-1D-myo-inositol (1-16:1, 2-18:1) [Golgi membrane] → inositol-P-ceramide B (C24) [Golgi] + diglyceride (1-16:1, 2-18:1) [Golgi membrane]
   Genes: KEI1 and AUR1
   Evidence: PMID 18296751, 9092515

39. IPC synthase (PI (1-18:0, 2-18:1) ceramide-2 (C24)), EC 2.-.-.-
   ceramide-2 (C24) [Golgi] + 1-phosphatidyl-1D-myo-inositol (1-18:0, 2-18:1) [Golgi membrane] → inositol-P-ceramide B (C24) [Golgi] + diglyceride (1-18:0, 2-18:1) [Golgi membrane]
   Genes: KEI1 and AUR1
   Evidence: PMID 18296751, 9092515

40. IPC synthase (PI (1-18:1, 2-18:1) ceramide-2 (C24)), EC 2.-.-.-
   ceramide-2 (C24) [Golgi] + 1-phosphatidyl-1D-myo-inositol (1-18:1, 2-18:1) [Golgi membrane] → inositol-P-ceramide B (C24) [Golgi] + diglyceride (1-18:1, 2-18:1) [Golgi membrane]
   Genes: KEI1 and AUR1
   Evidence: PMID 18296751, 9092515

41. IPC synthase (PI (1-16:0, 2-16:1) ceramide-2 (C26)), EC 2.-.-.-
   ceramide-2 (C26) [Golgi] + 1-phosphatidyl-1D-myo-inositol (1-16:0, 2-16:1) [Golgi membrane] → inositol-P-ceramide B (C26) [Golgi] + diglyceride (1-16:0, 2-16:1) [Golgi membrane]
   Genes: KEI1 and AUR1
   Evidence: PMID 18296751, 9092515

42. IPC synthase (PI (1-16:1, 2-16:1) ceramide-2 (C26)), EC 2.-.-.-
   ceramide-2 (C26) [Golgi] + 1-phosphatidyl-1D-myo-inositol (1-16:1, 2-16:1) [Golgi membrane] → inositol-P-ceramide B (C26) [Golgi] + diglyceride (1-16:1, 2-16:1) [Golgi membrane]
   Genes: KEI1 and AUR1
   Evidence: PMID 18296751, 9092515

43. IPC synthase (PI (1-18:0, 2-16:1) ceramide-2 (C26)), EC 2.-.-.-
   ceramide-2 (C26) [Golgi] + 1-phosphatidyl-1D-myo-inositol (1-18:0, 2-16:1) [Golgi membrane] → inositol-P-ceramide B (C26) [Golgi] + diglyceride (1-18:0, 2-16:1) [Golgi membrane]
   Genes: KEI1 and AUR1
   Evidence: PMID 18296751, 9092515

44. IPC synthase (PI (1-18:1, 2-16:1) ceramide-2 (C26)), EC 2.-.-.-
   ceramide-2 (C26) [Golgi] + 1-phosphatidyl-1D-myo-inositol (1-18:1, 2-16:1) [Golgi membrane] → inositol-P-ceramide B (C26) [Golgi] + diglyceride (1-18:1, 2-16:1) [Golgi membrane]
   Genes: KEI1 and AUR1
   Evidence: PMID 18296751, 9092515

45. IPC synthase (PI (1-16:0, 2-18:1) ceramide-2 (C26)), EC 2.-.-.-
   ceramide-2 (C26) [Golgi] + 1-phosphatidyl-1D-myo-inositol (1-16:0, 2-18:1) [Golgi membrane] → inositol-P-ceramide B (C26) [Golgi] + diglyceride (1-16:0, 2-18:1) [Golgi membrane]
   Genes: KEI1 and AUR1
   Evidence: PMID 18296751, 9092515

46. IPC synthase (PI (1-16:1, 2-18:1) ceramide-2 (C26)), EC 2.-.-.-
   ceramide-2 (C26) [Golgi] + 1-phosphatidyl-1D-myo-inositol (1-16:1, 2-18:1) [Golgi membrane] → inositol-P-ceramide B (C26) [Golgi] + diglyceride (1-16:1, 2-18:1) [Golgi membrane]
   Genes: KEI1 and AUR1
   Evidence: PMID 18296751, 9092515

47. IPC synthase (PI (1-18:0, 2-18:1) ceramide-2 (C26)), EC 2.-.-.-
   ceramide-2 (C26) [Golgi] + 1-phosphatidyl-1D-myo-inositol (1-18:0, 2-18:1) [Golgi membrane] → inositol-P-ceramide B (C26) [Golgi] + diglyceride (1-18:0, 2-18:1) [Golgi membrane]
   Genes: KEI1 and AUR1
   Evidence: PMID 18296751, 9092515

48. IPC synthase (PI (1-18:1, 2-18:1) ceramide-2 (C26)), EC 2.-.-.-
   ceramide-2 (C26) [Golgi] + 1-phosphatidyl-1D-myo-inositol (1-18:1, 2-18:1) [Golgi membrane] → inositol-P-ceramide B (C26) [Golgi] + diglyceride (1-18:1, 2-18:1) [Golgi membrane]
   Genes: KEI1 and AUR1
   Evidence: PMID 18296751, 9092515

49. IPC synthase (PI (1-16:0, 2-16:1) ceramide-3 (C24)), EC 2.-.-.-
   ceramide-3 (C24) [Golgi] + 1-phosphatidyl-1D-myo-inositol (1-16:0, 2-16:1) [Golgi membrane] → inositol-P-ceramide C (C24) [Golgi] + diglyceride (1-16:0, 2-16:1) [Golgi membrane]
   Genes: KEI1 and AUR1
   Evidence: PMID 18296751, 9092515

50. IPC synthase (PI (1-16:1, 2-16:1) ceramide-3 (C24)), EC 2.-.-.-
   ceramide-3 (C24) [Golgi] + 1-phosphatidyl-1D-myo-inositol (1-16:1, 2-16:1) [Golgi membrane] → inositol-P-ceramide C (C24) [Golgi] + diglyceride (1-16:1, 2-16:1) [Golgi membrane]
   Genes: KEI1 and AUR1
   Evidence: PMID 18296751, 9092515

51. IPC synthase (PI (1-18:0, 2-16:1) ceramide-3 (C24)), EC 2.-.-.-
   ceramide-3 (C24) [Golgi] + 1-phosphatidyl-1D-myo-inositol (1-18:0, 2-16:1) [Golgi membrane] → inositol-P-ceramide C (C24) [Golgi] + diglyceride (1-18:0, 2-16:1) [Golgi membrane]
   Genes: KEI1 and AUR1
   Evidence: PMID 18296751, 9092515

52. IPC synthase (PI (1-18:1, 2-16:1) ceramide-3 (C24)), EC 2.-.-.-
   ceramide-3 (C24) [Golgi] + 1-phosphatidyl-1D-myo-inositol (1-18:1, 2-16:1) [Golgi membrane] → inositol-P-ceramide C (C24) [Golgi] + diglyceride (1-18:1, 2-16:1) [Golgi membrane]
   Genes: KEI1 and AUR1
   Evidence: PMID 18296751, 9092515

53. IPC synthase (PI (1-16:0, 2-18:1) ceramide-3 (C24)), EC 2.-.-.-
   ceramide-3 (C24) [Golgi] + 1-phosphatidyl-1D-myo-inositol (1-16:0, 2-18:1) [Golgi membrane] → inositol-P-ceramide C (C24) [Golgi] + diglyceride (1-16:0, 2-18:1) [Golgi membrane]
   Genes: KEI1 and AUR1
   Evidence: PMID 18296751, 9092515

54. IPC synthase (PI (1-16:1, 2-18:1) ceramide-3 (C24)), EC 2.-.-.-
   ceramide-3 (C24) [Golgi] + 1-phosphatidyl-1D-myo-inositol (1-16:1, 2-18:1) [Golgi membrane] → inositol-P-ceramide C (C24) [Golgi] + diglyceride (1-16:1, 2-18:1) [Golgi membrane]
   Genes: KEI1 and AUR1
   Evidence: PMID 18296751, 9092515

55. IPC synthase (PI (1-18:0, 2-18:1) ceramide-3 (C24)), EC 2.-.-.-
   ceramide-3 (C24) [Golgi] + 1-phosphatidyl-1D-myo-inositol (1-18:0, 2-18:1) [Golgi membrane] → inositol-P-ceramide C (C24) [Golgi] + diglyceride (1-18:0, 2-18:1) [Golgi membrane]
   Genes: KEI1 and AUR1
   Evidence: PMID 18296751, 9092515

56. IPC synthase (PI (1-18:1, 2-18:1) ceramide-3 (C24)), EC 2.-.-.-
   ceramide-3 (C24) [Golgi] + 1-phosphatidyl-1D-myo-inositol (1-18:1, 2-18:1) [Golgi membrane] → inositol-P-ceramide C (C24) [Golgi] + diglyceride (1-18:1, 2-18:1) [Golgi membrane]
   Genes: KEI1 and AUR1
   Evidence: PMID 18296751, 9092515

57. IPC synthase (PI (1-16:0, 2-16:1) ceramide-3 (C26)), EC 2.-.-.-
   ceramide-3 (C26) [Golgi] + 1-phosphatidyl-1D-myo-inositol (1-16:0, 2-16:1) [Golgi membrane] → inositol-P-ceramide C (C26) [Golgi] + diglyceride (1-16:0, 2-16:1) [Golgi membrane]
   Genes: KEI1 and AUR1
   Evidence: PMID 18296751, 9092515

58. IPC synthase (PI (1-16:1, 2-16:1) ceramide-3 (C26)), EC 2.-.-.-
   ceramide-3 (C26) [Golgi] + 1-phosphatidyl-1D-myo-inositol (1-16:1, 2-16:1) [Golgi membrane] → inositol-P-ceramide C (C26) [Golgi] + diglyceride (1-16:1, 2-16:1) [Golgi membrane]
   Genes: KEI1 and AUR1
   Evidence: PMID 18296751, 9092515

59. IPC synthase (PI (1-18:0, 2-16:1) ceramide-3 (C26)), EC 2.-.-.-
   ceramide-3 (C26) [Golgi] + 1-phosphatidyl-1D-myo-inositol (1-18:0, 2-16:1) [Golgi membrane] → inositol-P-ceramide C (C26) [Golgi] + diglyceride (1-18:0, 2-16:1) [Golgi membrane]
   Genes: KEI1 and AUR1
   Evidence: PMID 18296751, 9092515

60. IPC synthase (PI (1-18:1, 2-16:1) ceramide-3 (C26)), EC 2.-.-.-
   ceramide-3 (C26) [Golgi] + 1-phosphatidyl-1D-myo-inositol (1-18:1, 2-16:1) [Golgi membrane] → inositol-P-ceramide C (C26) [Golgi] + diglyceride (1-18:1, 2-16:1) [Golgi membrane]
   Genes: KEI1 and AUR1
   Evidence: PMID 18296751, 9092515

61. IPC synthase (PI (1-16:0, 2-18:1) ceramide-3 (C26)), EC 2.-.-.-
   ceramide-3 (C26) [Golgi] + 1-phosphatidyl-1D-myo-inositol (1-16:0, 2-18:1) [Golgi membrane] → inositol-P-ceramide C (C26) [Golgi] + diglyceride (1-16:0, 2-18:1) [Golgi membrane]
   Genes: KEI1 and AUR1
   Evidence: PMID 18296751, 9092515

62. IPC synthase (PI (1-16:1, 2-18:1) ceramide-3 (C26)), EC 2.-.-.-
   ceramide-3 (C26) [Golgi] + 1-phosphatidyl-1D-myo-inositol (1-16:1, 2-18:1) [Golgi membrane] → inositol-P-ceramide C (C26) [Golgi] + diglyceride (1-16:1, 2-18:1) [Golgi membrane]
   Genes: KEI1 and AUR1
   Evidence: PMID 18296751, 9092515

63. IPC synthase (PI (1-18:0, 2-18:1) ceramide-3 (C26)), EC 2.-.-.-
   ceramide-3 (C26) [Golgi] + 1-phosphatidyl-1D-myo-inositol (1-18:0, 2-18:1) [Golgi membrane] → inositol-P-ceramide C (C26) [Golgi] + diglyceride (1-18:0, 2-18:1) [Golgi membrane]
   Genes: KEI1 and AUR1
   Evidence: PMID 18296751, 9092515

64. IPC synthase (PI (1-18:1, 2-18:1) ceramide-3 (C26)), EC 2.-.-.-
   ceramide-3 (C26) [Golgi] + 1-phosphatidyl-1D-myo-inositol (1-18:1, 2-18:1) [Golgi membrane] → inositol-P-ceramide C (C26) [Golgi] + diglyceride (1-18:1, 2-18:1) [Golgi membrane]
   Genes: KEI1 and AUR1
   Evidence: PMID 18296751, 9092515

65. IPC synthase (PI (1-16:0, 2-16:1) ceramide-4 (C24)), EC 2.-.-.-
   ceramide-4 (C24) [Golgi] + 1-phosphatidyl-1D-myo-inositol (1-16:0, 2-16:1) [Golgi membrane] → inositol-P-ceramide D (C24) [Golgi] + diglyceride (1-16:0, 2-16:1) [Golgi membrane]
   Genes: KEI1 and AUR1
   Evidence: PMID 18296751, 9092515

66. IPC synthase (PI (1-16:1, 2-16:1) ceramide-4 (C24)), EC 2.-.-.-
   ceramide-4 (C24) [Golgi] + 1-phosphatidyl-1D-myo-inositol (1-16:1, 2-16:1) [Golgi membrane] → inositol-P-ceramide D (C24) [Golgi] + diglyceride (1-16:1, 2-16:1) [Golgi membrane]
   Genes: KEI1 and AUR1
   Evidence: PMID 18296751, 9092515

67. IPC synthase (PI (1-18:0, 2-16:1) ceramide-4 (C24)), EC 2.-.-.-
   ceramide-4 (C24) [Golgi] + 1-phosphatidyl-1D-myo-inositol (1-18:0, 2-16:1) [Golgi membrane] → inositol-P-ceramide D (C24) [Golgi] + diglyceride (1-18:0, 2-16:1) [Golgi membrane]
   Genes: KEI1 and AUR1
   Evidence: PMID 18296751, 9092515

68. IPC synthase (PI (1-18:1, 2-16:1) ceramide-4 (C24)), EC 2.-.-.-
   ceramide-4 (C24) [Golgi] + 1-phosphatidyl-1D-myo-inositol (1-18:1, 2-16:1) [Golgi membrane] → inositol-P-ceramide D (C24) [Golgi] + diglyceride (1-18:1, 2-16:1) [Golgi membrane]
   Genes: KEI1 and AUR1
   Evidence: PMID 18296751, 9092515

69. IPC synthase (PI (1-16:0, 2-18:1) ceramide-4 (C24)), EC 2.-.-.-
   ceramide-4 (C24) [Golgi] + 1-phosphatidyl-1D-myo-inositol (1-16:0, 2-18:1) [Golgi membrane] → inositol-P-ceramide D (C24) [Golgi] + diglyceride (1-16:0, 2-18:1) [Golgi membrane]
   Genes: KEI1 and AUR1
   Evidence: PMID 18296751, 9092515

70. IPC synthase (PI (1-16:1, 2-18:1) ceramide-4 (C24)), EC 2.-.-.-
   ceramide-4 (C24) [Golgi] + 1-phosphatidyl-1D-myo-inositol (1-16:1, 2-18:1) [Golgi membrane] → inositol-P-ceramide D (C24) [Golgi] + diglyceride (1-16:1, 2-18:1) [Golgi membrane]
   Genes: KEI1 and AUR1
   Evidence: PMID 18296751, 9092515

71. IPC synthase (PI (1-18:0, 2-18:1) ceramide-4 (C24)), EC 2.-.-.-
   ceramide-4 (C24) [Golgi] + 1-phosphatidyl-1D-myo-inositol (1-18:0, 2-18:1) [Golgi membrane] → inositol-P-ceramide D (C24) [Golgi] + diglyceride (1-18:0, 2-18:1) [Golgi membrane]
   Genes: KEI1 and AUR1
   Evidence: PMID 18296751, 9092515

72. IPC synthase (PI (1-18:1, 2-18:1) ceramide-4 (C24)), EC 2.-.-.-
   ceramide-4 (C24) [Golgi] + 1-phosphatidyl-1D-myo-inositol (1-18:1, 2-18:1) [Golgi membrane] → inositol-P-ceramide D (C24) [Golgi] + diglyceride (1-18:1, 2-18:1) [Golgi membrane]
   Genes: KEI1 and AUR1
   Evidence: PMID 18296751, 9092515

73. IPC synthase (PI (1-16:0, 2-16:1) ceramide-4 (C26)), EC 2.-.-.-
   ceramide-4 (C26) [Golgi] + 1-phosphatidyl-1D-myo-inositol (1-16:0, 2-16:1) [Golgi membrane] → inositol-P-ceramide D (C26) [Golgi] + diglyceride (1-16:0, 2-16:1) [Golgi membrane]
   Genes: KEI1 and AUR1
   Evidence: PMID 18296751, 9092515

74. IPC synthase (PI (1-16:1, 2-16:1) ceramide-4 (C26)), EC 2.-.-.-
   ceramide-4 (C26) [Golgi] + 1-phosphatidyl-1D-myo-inositol (1-16:1, 2-16:1) [Golgi membrane] → inositol-P-ceramide D (C26) [Golgi] + diglyceride (1-16:1, 2-16:1) [Golgi membrane]
   Genes: KEI1 and AUR1
   Evidence: PMID 18296751, 9092515

75. IPC synthase (PI (1-18:0, 2-16:1) ceramide-4 (C26)), EC 2.-.-.-
   ceramide-4 (C26) [Golgi] + 1-phosphatidyl-1D-myo-inositol (1-18:0, 2-16:1) [Golgi membrane] → inositol-P-ceramide D (C26) [Golgi] + diglyceride (1-18:0, 2-16:1) [Golgi membrane]
   Genes: KEI1 and AUR1
   Evidence: PMID 18296751, 9092515

76. IPC synthase (PI (1-18:1, 2-16:1) ceramide-4 (C26)), EC 2.-.-.-
   ceramide-4 (C26) [Golgi] + 1-phosphatidyl-1D-myo-inositol (1-18:1, 2-16:1) [Golgi membrane] → inositol-P-ceramide D (C26) [Golgi] + diglyceride (1-18:1, 2-16:1) [Golgi membrane]
   Genes: KEI1 and AUR1
   Evidence: PMID 18296751, 9092515

77. IPC synthase (PI (1-16:0, 2-18:1) ceramide-4 (C26)), EC 2.-.-.-
   ceramide-4 (C26) [Golgi] + 1-phosphatidyl-1D-myo-inositol (1-16:0, 2-18:1) [Golgi membrane] → inositol-P-ceramide D (C26) [Golgi] + diglyceride (1-16:0, 2-18:1) [Golgi membrane]
   Genes: KEI1 and AUR1
   Evidence: PMID 18296751, 9092515

78. IPC synthase (PI (1-16:1, 2-18:1) ceramide-4 (C26)), EC 2.-.-.-
   ceramide-4 (C26) [Golgi] + 1-phosphatidyl-1D-myo-inositol (1-16:1, 2-18:1) [Golgi membrane] → inositol-P-ceramide D (C26) [Golgi] + diglyceride (1-16:1, 2-18:1) [Golgi membrane]
   Genes: KEI1 and AUR1
   Evidence: PMID 18296751, 9092515

79. IPC synthase (PI (1-18:0, 2-18:1) ceramide-4 (C26)), EC 2.-.-.-
   ceramide-4 (C26) [Golgi] + 1-phosphatidyl-1D-myo-inositol (1-18:0, 2-18:1) [Golgi membrane] → inositol-P-ceramide D (C26) [Golgi] + diglyceride (1-18:0, 2-18:1) [Golgi membrane]
   Genes: KEI1 and AUR1
   Evidence: PMID 18296751, 9092515

80. IPC synthase (PI (1-18:1, 2-18:1) ceramide-4 (C26)), EC 2.-.-.-
   ceramide-4 (C26) [Golgi] + 1-phosphatidyl-1D-myo-inositol (1-18:1, 2-18:1) [Golgi membrane] → inositol-P-ceramide D (C26) [Golgi] + diglyceride (1-18:1, 2-18:1) [Golgi membrane]
   Genes: KEI1 and AUR1
   Evidence: PMID 18296751, 9092515

Genes: KEI1, AUR1

Subsystem: Sphingoglycolipid metabolism